A KEGG organism pathway
Organism: Thermosulfidibacter takaii (Prokaryotes > Bacteria > Thermosulfidibacterota > Thermosulfidibacter)
The steps and any description are KEGG's general ones. This genome's genes are matched to them by orthology.

## Reaction sequence 1
1. D-Fructose 6-phosphate => D-Glucosamine 6-phosphate. L-Glutamine + D-Fructose 6-phosphate <=> L-Glutamate + D-Glucosamine 6-phosphate (R00768, EC 2.6.1.16). Catalysed by glutamine---fructose-6-phosphate transaminase (isomerizing): glmS (TST_0967).
2. D-Glucosamine 6-phosphate => alpha-D-Glucosamine 1-phosphate. alpha-D-Glucosamine 1-phosphate <=> D-Glucosamine 6-phosphate (R02060, EC 5.4.2.10). Catalysed by phosphoglucosamine mutase: glmM (TST_1192).
3. alpha-D-Glucosamine 1-phosphate => N-Acetyl-alpha-D-glucosamine 1-phosphate. Acetyl-CoA + alpha-D-Glucosamine 1-phosphate <=> CoA + N-Acetyl-alpha-D-glucosamine 1-phosphate (R05332, EC 2.3.1.157). Catalysed by bifunctional UDP-N-acetylglucosamine pyrophosphorylase / glucosamine-1-phosphate N-acetyltransferase: glmU (TST_0968).
4. N-Acetyl-alpha-D-glucosamine 1-phosphate => UDP-N-acetyl-alpha-D-glucosamine. UTP + N-Acetyl-alpha-D-glucosamine 1-phosphate <=> Diphosphate + UDP-N-acetyl-alpha-D-glucosamine (R00416, EC 2.7.7.23). Catalysed by bifunctional UDP-N-acetylglucosamine pyrophosphorylase / glucosamine-1-phosphate N-acetyltransferase: glmU.
5. UDP-N-acetyl-alpha-D-glucosamine => UDP-N-acetyl-3-(1-carboxyvinyl)-D-glucosamine. Phosphoenolpyruvate + UDP-N-acetyl-alpha-D-glucosamine <=> UDP-N-acetyl-3-(1-carboxyvinyl)-D-glucosamine + Orthophosphate (R00660, EC 2.5.1.7). Catalysed by UDP-N-acetylglucosamine 1-carboxyvinyltransferase: murA (TST_1752).
6. UDP-N-acetyl-3-(1-carboxyvinyl)-D-glucosamine => UDP-N-acetylmuramate. UDP-N-acetylmuramate + NAD+ <=> UDP-N-acetyl-3-(1-carboxyvinyl)-D-glucosamine + NADH + H+ (R03191, EC 1.3.1.98). Catalysed by UDP-N-acetylmuramate dehydrogenase: murB (TST_1049). Alternatively: UDP-N-acetylmuramate + NADP+ <=> UDP-N-acetyl-3-(1-carboxyvinyl)-D-glucosamine + NADPH + H+ (R03192, EC 1.3.1.98). Catalysed by UDP-N-acetylmuramate dehydrogenase: murB.

## Reaction sequence 2
1. D-Ribulose 5-phosphate => D-Arabinose 5-phosphate. D-Arabinose 5-phosphate <=> D-Ribulose 5-phosphate (R01530, EC 5.3.1.13). Catalysed by arabinose-5-phosphate isomerase: TST_1219.
2. D-Arabinose 5-phosphate => 3-Deoxy-D-manno-octulosonate 8-phosphate. 3-Deoxy-D-manno-octulosonate 8-phosphate + Orthophosphate <=> Phosphoenolpyruvate + D-Arabinose 5-phosphate + H2O (R03254, EC 2.5.1.55). Catalysed by 2-dehydro-3-deoxyphosphooctonate aldolase (KDO 8-P synthase): kdsA (TST_1220).
3. 3-Deoxy-D-manno-octulosonate 8-phosphate => 3-Deoxy-D-manno-octulosonate. 3-Deoxy-D-manno-octulosonate 8-phosphate + H2O <=> 3-Deoxy-D-manno-octulosonate + Orthophosphate (R03350, EC 3.1.3.45). Catalysed by 3-deoxy-D-manno-octulosonate 8-phosphate phosphatase (KDO 8-P phosphatase): kdsC (TST_0439).
4. 3-Deoxy-D-manno-octulosonate => CMP-3-deoxy-D-manno-octulosonate. CTP + 3-Deoxy-D-manno-octulosonate <=> Diphosphate + CMP-3-deoxy-D-manno-octulosonate (R03351, EC 2.7.7.38). Catalysed by 3-deoxy-manno-octulosonate cytidylyltransferase (CMP-KDO synthetase): kdsB (TST_1222).

## Reaction sequence 3
1. D-Glucose 1-phosphate => dTDP-glucose. dTTP + D-Glucose 1-phosphate <=> Diphosphate + dTDP-glucose (R02328, EC 2.7.7.24). Catalysed by glucose-1-phosphate thymidylyltransferase: rfbA (TST_0270).
2. dTDP-glucose => dTDP-4-oxo-6-deoxy-D-glucose. dTDP-glucose <=> dTDP-4-oxo-6-deoxy-D-glucose + H2O (R06513, EC 4.2.1.46). Catalysed by dTDP-glucose 4,6-dehydratase: TST_0268.
3. dTDP-4-oxo-6-deoxy-D-glucose <=> dTDP-4-dehydro-beta-L-rhamnose (R06514, EC 5.1.3.13). Catalysed by dTDP-4-dehydrorhamnose 3,5-epimerase: rfbC (TST_0269).
4. dTDP-4-dehydro-beta-L-rhamnose => dTDP-L-rhamnose. dTDP-L-rhamnose + NADP+ <=> dTDP-4-dehydro-beta-L-rhamnose + NADPH + H+ (R02777, EC 1.1.1.133). Catalysed by dTDP-4-dehydrorhamnose reductase: rfbD (TST_0267).

## Reaction sequence 4
1. UDP-N,N'-diacetylbacillosamine => 2,4-Diacetamido-2,4,6-trideoxy-D-mannopyranose. UDP-N,N'-diacetylbacillosamine + H2O <=> UDP + 2,4-Diacetamido-2,4,6-trideoxy-D-mannopyranose (R10187, EC 3.2.1.184). Catalysed by GDP/UDP-N,N'-diacetylbacillosamine 2-epimerase (hydrolysing): wecB (TST_1474).
2. 2,4-Diacetamido-2,4,6-trideoxy-D-mannopyranose => N,N'-Diacetyllegionaminate. 2,4-Diacetamido-2,4,6-trideoxy-D-mannopyranose + Phosphoenolpyruvate + H2O <=> N,N'-Diacetyllegionaminate + Orthophosphate (R10304, EC 2.5.1.101). Catalysed by N,N'-diacetyllegionaminate synthase: neuB (TST_1473).
3. N,N'-Diacetyllegionaminate => CMP-N,N'-diacetyllegionaminate. CTP + N,N'-Diacetyllegionaminate <=> CMP-N,N'-diacetyllegionaminate + Diphosphate (R10182, EC 2.7.7.82). Catalysed by CMP-N,N'-diacetyllegionaminic acid synthase: neuA (TST_1476).

## Reaction sequence 5
1. D-Fructose 6-phosphate <=> D-Mannose 6-phosphate. D-Mannose 6-phosphate <=> D-Fructose 6-phosphate (R00772, EC 5.3.1.8). Catalysed by mannose-1-phosphate guanylyltransferase / mannose-6-phosphate isomerase: TST_1741.
2. D-Mannose 6-phosphate <=> D-Mannose 1-phosphate (R01818, EC 5.4.2.8). Catalysed by mannose-1-phosphate guanylyltransferase / phosphomannomutase: gmpP (TST_1210).
3. D-Mannose 1-phosphate => GDP-mannose. GTP + D-Mannose 1-phosphate <=> Diphosphate + GDP-mannose (R00885, EC 2.7.7.13). Catalysed by mannose-1-phosphate guanylyltransferase: TST_0256; mannose-1-phosphate guanylyltransferase / mannose-6-phosphate isomerase: TST_1741; mannose-1-phosphate guanylyltransferase / phosphomannomutase: gmpP.

## Reaction sequence 6
1. UDP-glucose => UDP-glucuronate. UDP-glucose + H2O + 2 NAD+ <=> UDP-glucuronate + 2 NADH + 2 H+ (R00286, EC 1.1.1.22). Catalysed by UDPglucose 6-dehydrogenase: ugd (TST_0481).
2. UDP-glucuronate <=> UDP-D-galacturonate (R01385, EC 5.1.3.6). Catalysed by UDP-glucuronate 4-epimerase: TST_1543.

## Reaction sequence 7 (genes listed for only part of it)
1. alpha-D-Glucose => alpha-D-Glucose 6-phosphate. ATP + alpha-D-Glucose <=> ADP + alpha-D-Glucose 6-phosphate (R01786, EC 2.7.1.2). Catalysed by glucokinase: glk (TST_0476).
2. alpha-D-Glucose 6-phosphate => D-Glucose 1-phosphate. Reaction R00959. No gene is listed for this step.
3. D-Glucose 1-phosphate => UDP-glucose. UTP + D-Glucose 1-phosphate <=> Diphosphate + UDP-glucose (R00289, EC 2.7.7.9). Catalysed by UTP--glucose-1-phosphate uridylyltransferase: galU (TST_1136).

## Further reactions
- D-glycero-beta-D-manno-Heptose 7-phosphate => D-glycero-beta-D-manno-Heptose 1,7-bisphosphate. ATP + D-glycero-beta-D-manno-Heptose 7-phosphate <=> ADP + D-glycero-beta-D-manno-Heptose 1,7-bisphosphate (R05646, EC 2.7.1.167). Catalysed by D-glycero-beta-D-manno-heptose-7-phosphate kinase: TST_1293.
- D-glycero-beta-D-manno-Heptose 1-phosphate => ADP-D-glycero-beta-D-manno-heptose. ATP + D-glycero-beta-D-manno-Heptose 1-phosphate <=> Diphosphate + ADP-D-glycero-beta-D-manno-heptose (R05644, EC 2.7.7.70). Catalysed by D-glycero-beta-D-manno-heptose 1-phosphate adenylyltransferase: TST_1292.
- UDP-2-acetamido-2-deoxy-alpha-D-ribo-hex-3-uluronate => UDP-2-acetamido-3-amino-2,3-dideoxy-alpha-D-glucuronate. UDP-2-acetamido-2-deoxy-alpha-D-ribo-hex-3-uluronate + L-Glutamate <=> UDP-2-acetamido-3-amino-2,3-dideoxy-alpha-D-glucuronate + 2-Oxoglutarate (R10141, EC 2.6.1.98). Catalysed by UDP-2-acetamido-2-deoxy-ribo-hexuluronate aminotransferase: wbpE (TST_1661).
- GDP-4-dehydro-6-deoxy-D-mannose => GDP-4-amino-4,6-dideoxy-alpha-D-mannose. GDP-4-amino-4,6-dideoxy-alpha-D-mannose + 2-Oxoglutarate <=> GDP-4-dehydro-6-deoxy-D-mannose + L-Glutamate (R10460, EC 2.6.1.102). Catalysed by perosamine synthetase: TST_1471.
- alpha-D-Galactose 1-phosphate => UDP-alpha-D-galactose. UDP-glucose + alpha-D-Galactose 1-phosphate <=> D-Glucose 1-phosphate + UDP-alpha-D-galactose (R00955, EC 2.7.7.12). Catalysed by UDPglucose--hexose-1-phosphate uridylyltransferase: galT (TST_1207).
- UDP-glucose <=> UDP-alpha-D-galactose (R00291, EC 5.1.3.2). Catalysed by UDP-glucose 4-epimerase: galE (TST_0487).
- alpha-D-Glucose 6-phosphate <=> D-Fructose 6-phosphate (R13199, EC 5.3.1.9). Catalysed by glucose-6-phosphate isomerase: pgi (TST_1390).

This pathway is Biosynthesis of nucleotide sugars - Thermosulfidibacter takaii.
KEGG pathway ttk01250
Class: Pathway map

## Modules complete in this genome
- CMP-KDO biosynthesis, ribulose-5P => CMP-KDO (M00063)
- dTDP-L-Rha biosynthesis, Glc-1P => dTDP-L-Rha (M00793)
- UDP-GlcNAc biosynthesis, prokaryotes, Fru-6P => UDP-GlcNAc (M00909)
- UDP-MurNAc biosynthesis, Fru-6P => UDP-MurNAc (M00995)
- UDP-GlcA/GalA biosynthesis, UDP-Glc => UDP-GlcA => UDP-GalA (M00999)
- CMP-Leg5Ac7Ac biosynthesis, UDP-BacNAc4NAc => CMP-Leg5Ac7Ac (M01011)
- GDP-Man biosynthesis, Fru-6P => GDP-Man (M01000)
